One subsystem of AGORA2 Pseudomonas aeruginosa PAO579, a genome-scale metabolic model of Pseudomonas aeruginosa PAO579, version 2.01: 194 reactions and 68 genes (part 2 of 2).
Reactions are grouped by the subsystem they have in other AGORA2 strains.

97. isotetradecanoyl-1-acylglycerol-3-phosphate O-acyltransferase, EC 2.3.1.51
   1-isotetradecanoyl-sn-glycerol 3-phosphate (12-methyl-tridecanoyl, iso-C14) + fa1coa,Iso-C14:0 CoA Isotetradecanoyl-CoA => CoA + H+ + 1,2-diisotetradecanoyl-sn-glycerol 3-phosphate (12-methyl-tridecanoyl, iso-C14)  (cytoplasm)
   Genes: A161_RS28490 or A161_RS40445 or A161_RS30245 or A161_RS49765

98. isotetradecanoyl-phosphatidate cytidylyltransferase, EC 2.7.7.41
   CTP + H+ + 1,2-diisotetradecanoyl-sn-glycerol 3-phosphate (12-methyl-tridecanoyl, iso-C14) => CDP-1,2-diisotetradecanoylglycerol (12-methyl-tridecanoyl, iso-C14) + Diphosphate  (cytoplasm)
   Genes: WP_003089962.1 or WP_003092388.1 or A161_RS40440 or A161_RS46195

99. isotetradecanoyl-CDPdiacylglycerolsn-glycerol-3-phosphate 3-phosphatidyltransferase, EC 2.7.8.5
   CDP-1,2-diisotetradecanoylglycerol (12-methyl-tridecanoyl, iso-C14) + Glycerol 3-phosphate => CMP + H+ + Phosphatidylglycerophosphate (12-methyltridecanoyl, iso-C14)  (cytoplasm)
   Genes: WP_003090349.1 or A161_RS40465 or A161_RS40700

100. isotetradecanoyl-Phosphatidylglycerophosphate phosphohydrolase, EC 3.1.3.27
   H2O + Phosphatidylglycerophosphate (12-methyltridecanoyl, iso-C14) => Phosphatidylglycerol (12-methyltridecanoyl, iso-C14) + phosphate  (cytoplasm)
   Genes: A161_RS48195 or WP_003113053.1

101. isotetradecanoyl-CDPdiacylglycerol-serine O-phosphatidyltransferase, EC 2.7.8.8
   CDP-1,2-diisotetradecanoylglycerol (12-methyl-tridecanoyl, iso-C14) + L-serine => CMP + H+ + Phosphatidylserine (12-methyl-tridecanoyl, iso-C14)  (cytoplasm)
   Genes: A161_RS51570

102. isotetradecanoyl-phosphatidylserine decarboxylase, EC 4.1.1.65
   H+ + Phosphatidylserine (12-methyl-tridecanoyl, iso-C14) => CO2 + Phosphatidylethanolamine (12-methyl-tridecanoyl, iso-C14)  (cytoplasm)
   Genes: A161_RS52920

103. isopentadecanoyl-glycerol-3-phosphate O-acyltransferase, EC 2.3.1.15
   Glycerol 3-phosphate + H+ + fa3coa,Iso-C15:0 CoA Isopentadecanoyl-CoA => 1-isopentadecanoyl-sn-glycerol 3-phosphate (13-methyl-tetradecanoyl, iso-C15) + CoA  (cytoplasm)
   Genes: A161_RS46305 or WP_003085061.1 or (A161_RS42695 and A161_RS31385)

104. isopentadecanoyl-1-acylglycerol-3-phosphate O-acyltransferase, EC 2.3.1.51
   1-isopentadecanoyl-sn-glycerol 3-phosphate (13-methyl-tetradecanoyl, iso-C15) + fa3coa,Iso-C15:0 CoA Isopentadecanoyl-CoA => CoA + H+ + 1,2-diisopentadecanoyl-sn-glycerol 3-phosphate (13-methyl-tetradecanoyl, iso-C15)  (cytoplasm)
   Genes: A161_RS28490 or A161_RS30245 or A161_RS40445 or A161_RS49765

105. isopentadecanoyl-phosphatidate cytidylyltransferase, EC 2.7.7.41
   CTP + H+ + 1,2-diisopentadecanoyl-sn-glycerol 3-phosphate (13-methyl-tetradecanoyl, iso-C15) => CDP-1,2-diisopentadecanoylglycerol (13-methyl-tetradecanoyl, iso-C15) + Diphosphate  (cytoplasm)
   Genes: WP_003089962.1 or A161_RS40440 or WP_003092388.1 or A161_RS46195

106. isopentadecanoyl-CDPdiacylglycerolsn-glycerol-3-phosphate 3-phosphatidyltransferase, EC 2.7.8.5
   CDP-1,2-diisopentadecanoylglycerol (13-methyl-tetradecanoyl, iso-C15) + Glycerol 3-phosphate => CMP + H+ + Phosphatidylglycerophosphate (13-methyltetradecanoyl, iso-C15)  (cytoplasm)
   Genes: A161_RS40465 or WP_003090349.1 or A161_RS40700

107. isopentadecanoyl-Phosphatidylglycerophosphate phosphohydrolase, EC 3.1.3.27
   H2O + Phosphatidylglycerophosphate (13-methyltetradecanoyl, iso-C15) => Phosphatidylglycerol (13-methyltetradecanoyl, iso-C15) + phosphate  (cytoplasm)
   Genes: A161_RS48195 or WP_003113053.1

108. isopentadecanoyl-CDPdiacylglycerol-serine O-phosphatidyltransferase, EC 2.7.8.8
   CDP-1,2-diisopentadecanoylglycerol (13-methyl-tetradecanoyl, iso-C15) + L-serine => CMP + H+ + Phosphatidylserine (13-methyl-tetradecanoyl, iso-C15)  (cytoplasm)
   Genes: A161_RS51570

109. isopentadecanoyl-phosphatidylserine decarboxylase, EC 4.1.1.65
   H+ + Phosphatidylserine (13-methyl-tetradecanoyl, iso-C15) => CO2 + Phosphatidylethanolamine (13-methyl-tetradecanoyl, iso-C15)  (cytoplasm)
   Genes: A161_RS52920

110. isohexadecanoyl-glycerol-3-phosphate O-acyltransferase, EC 2.3.1.15
   Glycerol 3-phosphate + H+ + fa6coa,Iso-C16:0 CoA Isohexadecanoyl-CoA => 1-isohexadecanoyl-sn-glycerol 3-phosphate (14-methyl-pentadecanoyl, iso-C16) + CoA  (cytoplasm)
   Genes: WP_003085061.1 or A161_RS46305 or (A161_RS42695 and A161_RS31385)

111. isohexadecanoyl-1-acylglycerol-3-phosphate O-acyltransferase, EC 2.3.1.51
   1-isohexadecanoyl-sn-glycerol 3-phosphate (14-methyl-pentadecanoyl, iso-C16) + fa6coa,Iso-C16:0 CoA Isohexadecanoyl-CoA => CoA + H+ + 1,2-diisohexadecanoyl-sn-glycerol 3-phosphate (14-methyl-pentadecanoyl, iso-C16)  (cytoplasm)
   Genes: A161_RS28490 or A161_RS30245 or A161_RS40445 or A161_RS49765

112. isohexadecanoyl-phosphatidate cytidylyltransferase, EC 2.7.7.41
   CTP + H+ + 1,2-diisohexadecanoyl-sn-glycerol 3-phosphate (14-methyl-pentadecanoyl, iso-C16) => CDP-1,2-diisohexadecanoylglycerol (14-methyl-pentadecanoyl, iso-C16) + Diphosphate  (cytoplasm)
   Genes: WP_003089962.1 or WP_003092388.1 or A161_RS40440 or A161_RS46195

113. isohexadecanoyl-CDPdiacylglycerolsn-glycerol-3-phosphate 3-phosphatidyltransferase, EC 2.7.8.5
   CDP-1,2-diisohexadecanoylglycerol (14-methyl-pentadecanoyl, iso-C16) + Glycerol 3-phosphate => CMP + H+ + Phosphatidylglycerophosphate (14-methylpentadecanoyl, iso-C16)  (cytoplasm)
   Genes: A161_RS40700 or A161_RS40465 or WP_003090349.1

114. isohexadecanoyl-Phosphatidylglycerophosphate phosphohydrolase, EC 3.1.3.27
   H2O + Phosphatidylglycerophosphate (14-methylpentadecanoyl, iso-C16) => Phosphatidylglycerol (14-methylpentadecanoyl, iso-C16) + phosphate  (cytoplasm)
   Genes: A161_RS48195 or WP_003113053.1

115. isohexadecanoyl-CDPdiacylglycerol-serine O-phosphatidyltransferase, EC 2.7.8.8
   CDP-1,2-diisohexadecanoylglycerol (14-methyl-pentadecanoyl, iso-C16) + L-serine => CMP + H+ + Phosphatidylserine (14-methyl-pentadecanoyl, iso-C16)  (cytoplasm)
   Genes: A161_RS51570

116. isohexadecanoyl-phosphatidylserine decarboxylase, EC 4.1.1.65
   H+ + Phosphatidylserine (14-methyl-pentadecanoyl, iso-C16) => CO2 + Phosphatidylethanolamine (14-methyl-pentadecanoyl, iso-C16)  (cytoplasm)
   Genes: A161_RS52920

117. isoheptadecanoyl-glycerol-3-phosphate O-acyltransferase, EC 2.3.1.15
   Glycerol 3-phosphate + fa11coa, Iso-C17:0 CoA Isoheptadecanoyl-CoA => 1-isoheptadecanoyl-sn-glycerol 3-phosphate (15-methyl-hexadecanoyl, iso-C17) + CoA  (cytoplasm)
   Genes: A161_RS46305 or WP_003085061.1 or (A161_RS42695 and A161_RS31385)

118. isoheptadecanoyl-1-acylglycerol-3-phosphate O-acyltransferase, EC 2.3.1.51
   1-isoheptadecanoyl-sn-glycerol 3-phosphate (15-methyl-hexadecanoyl, iso-C17) + fa11coa, Iso-C17:0 CoA Isoheptadecanoyl-CoA => CoA + 1,2-diisoheptadecanoyl-sn-glycerol 3-phosphate (15-methyl-hexadecanoyl, iso-C17)  (cytoplasm)
   Genes: A161_RS49765 or A161_RS28490 or A161_RS30245 or A161_RS40445

119. isoheptadecanoyl-phosphatidate cytidylyltransferase, EC 2.7.7.41
   CTP + H+ + 1,2-diisoheptadecanoyl-sn-glycerol 3-phosphate (15-methyl-hexadecanoyl, iso-C17) => CDP-1,2-diisoheptadecanoylglycerol (15-methyl-hexadecanoyl, iso-C17) + Diphosphate  (cytoplasm)
   Genes: A161_RS46195 or WP_003089962.1 or WP_003092388.1 or A161_RS40440

120. isoheptadecanoyl-CDPdiacylglycerolsn-glycerol-3-phosphate 3-phosphatidyltransferase, EC 2.7.8.5
   CDP-1,2-diisoheptadecanoylglycerol (15-methyl-hexadecanoyl, iso-C17) + Glycerol 3-phosphate => CMP + H+ + Phosphatidylglycerophosphate (15-methyl-hexadecanoyl, iso-C17)  (cytoplasm)
   Genes: WP_003090349.1 or A161_RS40465 or A161_RS40700

121. isoheptadecanoyl-Phosphatidylglycerophosphate phosphohydrolase, EC 3.1.3.27
   H2O + Phosphatidylglycerophosphate (15-methyl-hexadecanoyl, iso-C17) => Phosphatidylglycerol (15-methyl-hexadecanoyl, iso-C17) + phosphate  (cytoplasm)
   Genes: WP_003113053.1 or A161_RS48195

122. isoheptadecanoyl-CDPdiacylglycerol-serine O-phosphatidyltransferase, EC 2.7.8.8
   CDP-1,2-diisoheptadecanoylglycerol (15-methyl-hexadecanoyl, iso-C17) + L-serine => CMP + H+ + Phosphatidylserine (15-methyl-hexadecanoyl, iso-C17)  (cytoplasm)
   Genes: A161_RS51570

123. isoheptadecanoyl-phosphatidylserine decarboxylase, EC 4.1.1.65
   H+ + Phosphatidylserine (15-methyl-hexadecanoyl, iso-C17) => CO2 + Phosphatidylethanolamine (15-methyl-hexadecanoyl, iso-C17)  (cytoplasm)
   Genes: A161_RS52920

124. Glycerol-3-Phosphate Dehydrogenase (NAD), EC 1.1.1.94
   Glycerol 3-phosphate + NAD+ <=> Dihydroxyacetone phosphate + H+ + NADH  (cytoplasm)
   Genes: A161_RS36560 or A161_RS36560

125. Alkaline Phosphatase, EC 3.1.3.1
   Dihydroxyacetone phosphate + H2O => glycerone + phosphate  (cytoplasm)
   Genes: A161_RS44395 or WP_003113164.1

126. glycerol-3-phosphate dehydrogenase (NADP), EC 1.1.1.94
   Glycerol 3-phosphate + NADP+ => Dihydroxyacetone phosphate + H+ + NADPH  (cytoplasm)
   Genes: A161_RS36560 or A161_RS36560

127. glycerol-3-phosphate dehydrogenase (ubiquinone-8), EC 1.1.99.5
   Glycerol 3-phosphate + Ubiquinone-8 => Dihydroxyacetone phosphate + Ubiquinol-8  (cytoplasm)
   Genes: WP_003098460.1 or A161_RS53095

128. glycerol-3-phosphate dehydrogenase (menaquinone-8), EC 1.1.99.5
   Glycerol 3-phosphate + Menaquinone 8 => Dihydroxyacetone phosphate + Menaquinol 8  (cytoplasm)
   Genes: A161_RS42980 or A161_RS45860

129. glycerol-3-phosphate dehydrogenase (demethylmenaquinone-8), EC 1.1.99.5
   2-Demethylmenaquinone 8 + Glycerol 3-phosphate => 2-Demethylmenaquinol 8 + Dihydroxyacetone phosphate  (cytoplasm)
   Genes: A161_RS42980 or A161_RS45860

130. glycerol 3 phosphate dehydrogenase FAD irreversible
   FAD + Glycerol 3-phosphate => Dihydroxyacetone phosphate + FADH2  (cytoplasm)
   Genes: A161_RS42980 or A161_RS45860 or A161_RS53095 or WP_003098460.1

131. Phosphatidylserine syntase (n-C14:0), EC 2.7.8.8
   CDP-1,2-ditetradecanoylglycerol + L-serine => CMP + H+ + phosphatidylserine (ditetradecanoyl, n-C14:0)  (cytoplasm)
   Genes: A161_RS51570

132. Phosphatidylserine decarboxylase (n-C14:0), EC 4.1.1.65
   H+ + phosphatidylserine (ditetradecanoyl, n-C14:0) => CO2 + phosphatidylethanolamine (ditetradecanoyl, n-C14:0)  (cytoplasm)
   Genes: A161_RS52920

133. N-Acyl-L-amino-acid amidohydrolase
   N-Acyl-L-amino acid + H2O <=> R total + H+ + L-2-Amino acid  (cytoplasm)
   Genes: WP_003082377.1

134. 6-carboxyhexanoate-CoA ligase, EC 6.2.1.14
   ATP + CoA + Pimelate => AMP + Pimeloyl-CoA + Diphosphate  (cytoplasm)

135. diacylglycerol kinase (n-C12:0), EC 2.7.1.107
   1,2-Diacyl-sn-glycerol (didodecanoyl, n-C12:0) + ATP => ADP + H+ + 1,2-didodecanoyl-sn-glycerol 3-phosphate  (cytoplasm)
   Genes: A161_RS45955 or WP_003092226.1

136. diacylglycerol kinase (n-C14:0), EC 2.7.1.107
   1,2-Diacyl-sn-glycerol (ditetradecanoyl, n-C14:0) + ATP => ADP + H+ + 1,2-ditetradecanoyl-sn-glycerol 3-phosphate  (cytoplasm)
   Genes: A161_RS45955 or WP_003092226.1

137. diacylglycerol kinase (n-C14:1), EC 2.7.1.107
   1,2-Diacyl-sn-glycerol (ditetradec-7-enoyl, n-C14:1) + ATP => ADP + H+ + 1,2-ditetradec-7-enoyl-sn-glycerol 3-phosphate  (cytoplasm)
   Genes: A161_RS45955 or WP_003092226.1

138. diacylglycerol kinase (n-C16:0), EC 2.7.1.107
   1,2-Diacyl-sn-glycerol (dihexadecanoyl, n-C16:0) + ATP => ADP + H+ + 1,2-dihexadecanoyl-sn-glycerol 3-phosphate  (cytoplasm)
   Genes: A161_RS45955 or WP_003092226.1

139. diacylglycerol kinase (n-C16:1), EC 2.7.1.107
   1,2-Diacyl-sn-glycerol (dihexadec-9-enoyl, n-C16:1) + ATP => ADP + H+ + 1,2-dihexadec-9-enoyl-sn-glycerol 3-phosphate  (cytoplasm)
   Genes: A161_RS45955 or WP_003092226.1

140. diacylglycerol kinase (n-C18:0), EC 2.7.1.107
   1,2-Diacyl-sn-glycerol (dioctadecanoyl, n-C18:0) + ATP => ADP + H+ + 1,2-dioctadecanoyl-sn-glycerol 3-phosphate  (cytoplasm)
   Genes: WP_003092226.1 or A161_RS45955

141. diacylglycerol kinase (n-C18:1), EC 2.7.1.107
   1,2-Diacyl-sn-glycerol (dioctadec-11-enoyl, n-C18:1) + ATP => ADP + H+ + 1,2-dioctadec-11-enoyl-sn-glycerol 3-phosphate  (cytoplasm)
   Genes: WP_003092226.1 or A161_RS45955

142. Ethanolamine-Phosphate Cytidylyltransferase, EC 2.7.7.14
   (2-Aminoethyl)phosphonate + CTP + H+ => CMP-2-aminoethylphosphonate + Diphosphate  (cytoplasm)
   Genes: A161_RS47975 or A161_RS52710

143. Glycerophosphodiester Phosphodiesterase (Glycerophosphocholine), EC 3.1.4.2, 3.1.4.46
   sn-Glycero-3-phosphocholine + H2O => Choline + Glycerol 3-phosphate + H+  (cytoplasm)
   Genes: WP_003102904.1 or A161_RS30190 or A161_RS42805 or A161_RS52075

144. Choline dehydrogenase (NADP)
   Choline + NADP+ <=> betaine aldehyde + H+ + NADPH  (cytoplasm)
   Genes: A161_RS54080 or A161_RS39160 or A161_RS55310 or A161_RS39950 or A161_RS38515 or WP_003113628.1 or A161_RS34230 or WP_003113749.1 or WP_003113026.1

145. Phosphatidylcholine:Sterol O-Acyltransferase, EC 2.3.1.43
   cholesterol + Phosphatidylcholine => lysophosphatidylcholine + cholesterol ester  (cytoplasm)
   Genes: A161_RS30970 or WP_003113248.1

146. Lysolecithin 2,3-acylmutase
   2-Acyl-Sn-Glycero-3-Phosphocholine <=> lysophosphatidylcholine  (cytoplasm)
   Genes: A161_RS51860 or WP_003095196.1

147. anteisoheptadecanoyl-Diacylglycerol kinase, EC 2.7.1.107
   1,2-Dianteisoheptadecanoyl-sn-glycerol + ATP => ADP + H+ + 1,2-dianteisoheptadecanoyl-sn-glycerol 3-phosphate (14-methyl-hexadecanoyl, anteiso-C17)  (cytoplasm)
   Genes: WP_003092226.1 or A161_RS45955

148. anteisopentadecanoyl-Diacylglycerol kinase, EC 2.7.1.107
   1,2-Dianteisopentadecanoyl-sn-glycerol + ATP => ADP + H+ + 1,2-dianteisopentadecanoyl-sn-glycerol 3-phosphate (12-methyl-tetradecanoyl, anteiso-C15)  (cytoplasm)
   Genes: WP_003092226.1 or A161_RS45955

149. isoheptadecanoyl-Diacylglycerol kinase, EC 2.7.1.107
   1,2-Diisoheptadecanoyl-sn-glycerol + ATP => ADP + H+ + 1,2-diisoheptadecanoyl-sn-glycerol 3-phosphate (15-methyl-hexadecanoyl, iso-C17)  (cytoplasm)
   Genes: A161_RS45955 or WP_003092226.1

150. isohexadecanoyl-Diacylglycerol kinase, EC 2.7.1.107
   1,2-Diisohexadecanoyl-sn-glycerol + ATP => ADP + H+ + 1,2-diisohexadecanoyl-sn-glycerol 3-phosphate (14-methyl-pentadecanoyl, iso-C16)  (cytoplasm)
   Genes: A161_RS45955 or WP_003092226.1

151. isopentadecanoyl-Diacylglycerol kinase, EC 2.7.1.107
   1,2-Diisopentadecanoyl-sn-glycerol + ATP => ADP + H+ + 1,2-diisopentadecanoyl-sn-glycerol 3-phosphate (13-methyl-tetradecanoyl, iso-C15)  (cytoplasm)
   Genes: WP_003092226.1 or A161_RS45955

152. isotetradecanoyl-Diacylglycerol kinase, EC 2.7.1.107
   1,2-Diisotetradecanoyl-sn-glycerol + ATP => ADP + H+ + 1,2-diisotetradecanoyl-sn-glycerol 3-phosphate (12-methyl-tridecanoyl, iso-C14)  (cytoplasm)
   Genes: WP_003092226.1 or A161_RS45955

153. Lysophospholipase L1 (2-acylglycerophosphoethanolamine, n-C12:0), EC 3.1.1.5
   1-Acyl-sn-glycero-3-phosphoethanolamine (n-C12:0) + H2O => laurate + sn-Glycero-3-phosphoethanolamine + H+  (cytoplasm)
   Genes: A161_RS29990 or A161_RS44420

154. Glycerophosphodiester phosphodiesterase (Glycerophosphoethanolamine), EC 3.1.4.46
   sn-Glycero-3-phosphoethanolamine + H2O => Ethanolamine + Glycerol 3-phosphate + H+  (cytoplasm)
   Genes: WP_003102904.1 or A161_RS30190 or A161_RS42805 or A161_RS52075

155. Lysophospholipase L1 (2-acylglycerophosphoethanolamine, n-C14:0), EC 3.1.1.5
   1-Acyl-sn-glycero-3-phosphoethanolamine (n-C14:0) + H2O => sn-Glycero-3-phosphoethanolamine + H+ + tetradecanoate (n-C14:0)  (cytoplasm)
   Genes: A161_RS29990 or A161_RS44420

156. Lysophospholipase L1 (2-acylglycerophosphoethanolamine, n-C14:1), EC 3.1.1.5
   1-Acyl-sn-glycero-3-phosphoethanolamine (n-C14:1) + H2O => sn-Glycero-3-phosphoethanolamine + H+ + tetradecenoate (n-C14:1)  (cytoplasm)
   Genes: A161_RS29990 or A161_RS44420

157. Lysophospholipase L1 (2-acylglycerophosphoethanolamine, n-C16:0), EC 3.1.1.5
   1-Acyl-sn-glycero-3-phosphoethanolamine (n-C16:0) + H2O => sn-Glycero-3-phosphoethanolamine + H+ + Hexadecanoate (n-C16:0)  (cytoplasm)
   Genes: A161_RS29990 or A161_RS44420

158. Lysophospholipase L1 (2-acylglycerophosphoethanolamine, n-C16:1), EC 3.1.1.5
   1-Acyl-sn-glycero-3-phosphoethanolamine (n-C16:1) + H2O => sn-Glycero-3-phosphoethanolamine + H+ + Hexadecenoate (n-C16:1)  (cytoplasm)
   Genes: A161_RS29990 or A161_RS44420

159. Lysophospholipase L1 (2-acylglycerophosphoethanolamine, n-C18:0), EC 3.1.1.5
   1-Acyl-sn-glycero-3-phosphoethanolamine (n-C18:0) + H2O => sn-Glycero-3-phosphoethanolamine + H+ + octadecanoate (n-C18:0)  (cytoplasm)
   Genes: A161_RS44420 or A161_RS29990

160. Lysophospholipase L1 (2-acylglycerophosphoethanolamine, n-C18:1), EC 3.1.1.5
   1-Acyl-sn-glycero-3-phosphoethanolamine (n-C18:1) + H2O => sn-Glycero-3-phosphoethanolamine + H+ + octadecenoate (n-C18:1)  (cytoplasm)
   Genes: A161_RS29990 or A161_RS44420

161. Lysophospholipase L1 (2-acylglycerophosphoglycerol, n-C12:0), EC 3.1.1.5
   1-Acyl-sn-glycero-3-phosphoglycerol (n-C12:0) + H2O => laurate + Glycerophosphoglycerol + H+  (cytoplasm)
   Genes: A161_RS44420 or A161_RS29990

162. Glycerophosphodiester phosphodiesterase (Glycerophosphoglycerol), EC 3.1.4.46
   Glycerophosphoglycerol + H2O => Glycerol 3-phosphate + Glycerol + H+  (cytoplasm)
   Genes: A161_RS42805 or A161_RS52075 or WP_003102904.1 or A161_RS30190

163. Lysophospholipase L1 (2-acylglycerophosphoglycerol, n-C14:0), EC 3.1.1.5
   1-Acyl-sn-glycero-3-phosphoglycerol (n-C14:0) + H2O => Glycerophosphoglycerol + H+ + tetradecanoate (n-C14:0)  (cytoplasm)
   Genes: A161_RS29990 or A161_RS44420

164. Lysophospholipase L1 (2-acylglycerophosphoglycerol, n-C14:1), EC 3.1.1.5
   1-Acyl-sn-glycero-3-phosphoglycerol (n-C14:1) + H2O => Glycerophosphoglycerol + H+ + tetradecenoate (n-C14:1)  (cytoplasm)
   Genes: A161_RS44420 or A161_RS29990

165. Lysophospholipase L1 (2-acylglycerophosphoglycerol, n-C16:0), EC 3.1.1.5
   1-Acyl-sn-glycero-3-phosphoglycerol (n-C16:0) + H2O => Glycerophosphoglycerol + H+ + Hexadecanoate (n-C16:0)  (cytoplasm)
   Genes: A161_RS29990 or A161_RS44420

166. Lysophospholipase L1 (2-acylglycerophosphoglycerol, n-C16:1), EC 3.1.1.5
   1-Acyl-sn-glycero-3-phosphoglycerol (n-C16:1) + H2O => Glycerophosphoglycerol + H+ + Hexadecenoate (n-C16:1)  (cytoplasm)
   Genes: A161_RS44420 or A161_RS29990

167. Lysophospholipase L1 (2-acylglycerophosphoglycerol, n-C18:0), EC 3.1.1.5
   1-Acyl-sn-glycero-3-phosphoglycerol (n-C18:0) + H2O => Glycerophosphoglycerol + H+ + octadecanoate (n-C18:0)  (cytoplasm)
   Genes: A161_RS29990 or A161_RS44420

168. Lysophospholipase L1 (2-acylglycerophosphoglycerol, n-C18:1), EC 3.1.1.5
   1-Acyl-sn-glycero-3-phosphoglycerol (n-C18:1) + H2O => Glycerophosphoglycerol + H+ + octadecenoate (n-C18:1)  (cytoplasm)
   Genes: A161_RS29990 or A161_RS44420

169. Lysophospholipase L2 (2-acylglycerophosphotidate, n-C12:0), EC 3.1.1.5
   2-dodecanoyl-sn-glycerol 3-phosphate + H2O => laurate + Glycerol 3-phosphate + 2 H+  (cytoplasm)
   Genes: A161_RS44420 or A161_RS29990

170. Lysophospholipase L2 (2-acylglycerophosphotidate, n-C14:0), EC 3.1.1.5
   2-tetradecanoyl-sn-glycerol 3-phosphate + H2O => Glycerol 3-phosphate + 2 H+ + tetradecanoate (n-C14:0)  (cytoplasm)
   Genes: A161_RS44420 or A161_RS29990

171. Lysophospholipase L2 (2-acylglycerophosphotidate, n-C14:1), EC 3.1.1.5
   2-tetradec-7-enoyl-sn-glycerol 3-phosphate + H2O => Glycerol 3-phosphate + 2 H+ + tetradecenoate (n-C14:1)  (cytoplasm)
   Genes: A161_RS29990 or A161_RS44420

172. Lysophospholipase L2 (2-acylglycerophosphotidate, n-C16:0), EC 3.1.1.5
   2-hexadecanoyl-sn-glycerol 3-phosphate + H2O => Glycerol 3-phosphate + 2 H+ + Hexadecanoate (n-C16:0)  (cytoplasm)
   Genes: A161_RS29990 or A161_RS44420

173. Lysophospholipase L2 (2-acylglycerophosphotidate, n-C16:1), EC 3.1.1.5
   2-hexadec-9-enoyl-sn-glycerol 3-phosphate + H2O => Glycerol 3-phosphate + 2 H+ + Hexadecenoate (n-C16:1)  (cytoplasm)
   Genes: A161_RS29990 or A161_RS44420

174. Lysophospholipase L2 (2-acylglycerophosphotidate, n-C18:0), EC 3.1.1.5
   2-octadecanoyl-sn-glycerol 3-phosphate + H2O => Glycerol 3-phosphate + 2 H+ + octadecanoate (n-C18:0)  (cytoplasm)
   Genes: A161_RS29990 or A161_RS44420

175. Lysophospholipase L2 (2-acylglycerophosphotidate, n-C18:1), EC 3.1.1.5
   2-octadec-11-enoyl-sn-glycerol 3-phosphate + H2O => Glycerol 3-phosphate + 2 H+ + octadecenoate (n-C18:1)  (cytoplasm)
   Genes: A161_RS29990 or A161_RS44420

176. Lysophospholipase L2 (2-acylglycerophosphoethanolamine, n-C12:0), EC 3.1.1.5
   2-Acyl-sn-glycero-3-phosphoethanolamine (n-C12:0) + H2O => laurate + sn-Glycero-3-phosphoethanolamine + H+  (cytoplasm)
   Genes: A161_RS44420 or A161_RS29990

177. Lysophospholipase L2 (2-acylglycerophosphoethanolamine, n-C14:0), EC 3.1.1.5
   2-Acyl-sn-glycero-3-phosphoethanolamine (n-C14:0) + H2O => sn-Glycero-3-phosphoethanolamine + H+ + tetradecanoate (n-C14:0)  (cytoplasm)
   Genes: A161_RS29990 or A161_RS44420

178. Lysophospholipase L2 (2-acylglycerophosphoethanolamine, n-C14:1), EC 3.1.1.5
   2-Acyl-sn-glycero-3-phosphoethanolamine (n-C14:1) + H2O => sn-Glycero-3-phosphoethanolamine + H+ + tetradecenoate (n-C14:1)  (cytoplasm)
   Genes: A161_RS44420 or A161_RS29990

179. Lysophospholipase L2 (2-acylglycerophosphoethanolamine, n-C16:0), EC 3.1.1.5
   2-Acyl-sn-glycero-3-phosphoethanolamine (n-C16:0) + H2O => sn-Glycero-3-phosphoethanolamine + H+ + Hexadecanoate (n-C16:0)  (cytoplasm)
   Genes: A161_RS44420 or A161_RS29990

180. Lysophospholipase L2 (2-acylglycerophosphoethanolamine, n-C16:1), EC 3.1.1.5
   2-Acyl-sn-glycero-3-phosphoethanolamine (n-C16:1) + H2O => sn-Glycero-3-phosphoethanolamine + H+ + Hexadecenoate (n-C16:1)  (cytoplasm)
   Genes: A161_RS29990 or A161_RS44420

181. Lysophospholipase L2 (2-acylglycerophosphoethanolamine, n-C18:0), EC 3.1.1.5
   2-Acyl-sn-glycero-3-phosphoethanolamine (n-C18:0) + H2O => sn-Glycero-3-phosphoethanolamine + H+ + octadecanoate (n-C18:0)  (cytoplasm)
   Genes: A161_RS29990 or A161_RS44420

182. Lysophospholipase L2 (2-acylglycerophosphoethanolamine, n-C18:1), EC 3.1.1.5
   2-Acyl-sn-glycero-3-phosphoethanolamine (n-C18:1) + H2O => sn-Glycero-3-phosphoethanolamine + H+ + octadecenoate (n-C18:1)  (cytoplasm)
   Genes: A161_RS29990 or A161_RS44420

183. Lysophospholipase L2 (2-acylglycerophosphoglycerol, n-C12:0), EC 3.1.1.5
   2-Acyl-sn-glycero-3-phosphoglycerol (n-C12:0) + H2O => laurate + Glycerophosphoglycerol + H+  (cytoplasm)
   Genes: A161_RS44420 or A161_RS29990

184. Lysophospholipase L2 (2-acylglycerophosphoglycerol, n-C14:0), EC 3.1.1.5
   2-Acyl-sn-glycero-3-phosphoglycerol (n-C14:0) + H2O => Glycerophosphoglycerol + H+ + tetradecanoate (n-C14:0)  (cytoplasm)
   Genes: A161_RS44420 or A161_RS29990

185. Lysophospholipase L2 (2-acylglycerophosphoglycerol, n-C14:1), EC 3.1.1.5
   2-Acyl-sn-glycero-3-phosphoglycerol (n-C14:1) + H2O => Glycerophosphoglycerol + H+ + tetradecenoate (n-C14:1)  (cytoplasm)
   Genes: A161_RS29990 or A161_RS44420

186. Lysophospholipase L2 (2-acylglycerophosphoglycerol, n-C16:0), EC 3.1.1.5
   2-Acyl-sn-glycero-3-phosphoglycerol (n-C16:0) + H2O => Glycerophosphoglycerol + H+ + Hexadecanoate (n-C16:0)  (cytoplasm)
   Genes: A161_RS44420 or A161_RS29990

187. Lysophospholipase L2 (2-acylglycerophosphoglycerol, n-C16:1), EC 3.1.1.5
   2-Acyl-sn-glycero-3-phosphoglycerol (n-C16:1) + H2O => Glycerophosphoglycerol + H+ + Hexadecenoate (n-C16:1)  (cytoplasm)
   Genes: A161_RS44420 or A161_RS29990

188. Lysophospholipase L2 (2-acylglycerophosphoglycerol, n-C18:0), EC 3.1.1.5
   2-Acyl-sn-glycero-3-phosphoglycerol (n-C18:0) + H2O => Glycerophosphoglycerol + H+ + octadecanoate (n-C18:0)  (cytoplasm)
   Genes: A161_RS44420 or A161_RS29990

189. Lysophospholipase L2 (2-acylglycerophosphoglycerol, n-C18:1), EC 3.1.1.5
   2-Acyl-sn-glycero-3-phosphoglycerol (n-C18:1) + H2O => Glycerophosphoglycerol + H+ + octadecenoate (n-C18:1)  (cytoplasm)
   Genes: A161_RS44420 or A161_RS29990

190. Serine-phosphoethanolamine ethanolaminephosphohydrolase
   H2O + Serine phosphoethanolamine <=> O-phosphonatoethanaminium(1-) + H+ + L-serine  (cytoplasm)
   Genes: A161_RS52980

191. Phosphoethanolamine Cytidyltransferase, EC 2.7.7.14
   CTP + O-phosphonatoethanaminium(1-) + H+ => CDP-ethanolamine(1-) + Diphosphate  (cytoplasm)
   Genes: A161_RS52710 or A161_RS47975

192. Alkyl Acylglycerol Phosphoethanolamine Transferase
   1-alkyl 2-acylglycerol + CDP-ethanolamine(1-) + H+ => 1-alkyl 2-acylglycerol 3-phosphoethanolamine + CMP + H2O  (cytoplasm)
   Genes: WP_003094129.1 or A161_RS50090

193. S-Adenosyl-L-Methionine:Ethanolamine-Phosphate N-Methyltransferase, EC 2.1.1.103
   S-Adenosyl-L-methionine + O-phosphonatoethanaminium(1-) <=> N-methylethanolaminium phosphate(1-) + S-Adenosyl-L-homocysteine + H+  (cytoplasm)
   Genes: WP_003113243.1

194. CTP:N-methylethanolamine-phosphate cytidylyltransferase
   N-methylethanolaminium phosphate(1-) + CTP + H+ <=> CDP-N-methylethanolamine + Diphosphate  (cytoplasm)
   Genes: A161_RS46105 or WP_003092359.1

Subsystem: Glycerophospholipid metabolism